One subsystem of Path2Models BMID000000141162, a genome-scale metabolic model of Pseudomonas aeruginosa (strain PA7): 7 reactions and 10 genes.
The model assigns no subsystems; reactions are grouped by the KEGG pathway of their KEGG reaction, so a group may be only a fragment of its pathway. Arrows are two-way because the pipeline did not curate directions.

reaction | equation | compartment | EC | gene rule | PMID
Urea amidohydrolase | 2 H(+) + urea + H2O <-> CO(2) + 2 NH4(+) | intracellular | 3.5.1.5 | PSPA7_5586 or PSPA7_5588 or PSPA7_5589 or MetaCyc_GHMY_5585_MONOMER or MetaCyc_GHMY_5587_MONOMER or MetaCyc_GHMY_5588_MONOMER | -
Deisopropylhydroxyatrazine aminohydrolase | H(+) + H2O + 4-amino-6-(ethylamino)-1,3,5-triazin-2-ol <-> NH4(+) + N-ethylammelide | intracellular | 3.5.99.- | - | -
4-(ethylamino)-2-hydroxy-6-(isopropylamino)-1,3,5-triazine ethylaminohydrolase | H2O + 4-amino-6-chloro-1,3,5-triazin-2-ol <-> 2 H(+) + ammelide + Cl(-) | intracellular | 3.5.99.3 | PSPA7_0219 | -
Atrazine chlorohydrolase | H2O + atrazine <-> H(+) + 4-ethylamino-6-isopropylamino-1,3,5-triazin-2-ol + Cl(-) | intracellular | 3.8.1.8 | MetaCyc_GHMY_219_MONOMER | -
R05572 | H2O + deisopropylatrazine <-> H(+) + Cl(-) + 4-amino-6-(ethylamino)-1,3,5-triazin-2-ol | intracellular | 3.8.1.- | MetaCyc_GHMY_1959_MONOMER | -
4-(Ethylamino)-2-hydroxy-6-(isopropylamino)-1,3,5-triazine ethylaminohydrolase | H(+) + 4-ethylamino-6-isopropylamino-1,3,5-triazin-2-ol + H2O <-> N-isopropylammelide + ethylamine | intracellular | 3.5.99.3 | PSPA7_0219 or MetaCyc_GHMY_219_MONOMER | -
N-Isopropylammelide isopropylaminohydrolase | H(+) + N-isopropylammelide + H2O <-> cyanuric acid + isopropylaminium | intracellular | 3.5.99.4 | MetaCyc_GHMY_538_MONOMER | -

Genes: PSPA7_5586, PSPA7_5588, PSPA7_5589, MetaCyc_GHMY_5585_MONOMER, MetaCyc_GHMY_5587_MONOMER, MetaCyc_GHMY_5588_MONOMER, PSPA7_0219, MetaCyc_GHMY_219_MONOMER, MetaCyc_GHMY_538_MONOMER, MetaCyc_GHMY_1959_MONOMER

Subsystem: Atrazine degradation